One subsystem of AGORA2 Streptococcus pneumoniae GA04216, a genome-scale metabolic model of Streptococcus pneumoniae GA04216, version 2.01: 157 reactions and 107 genes.

reaction | equation | compartment | EC | gene rule | PMID
Demand for ATP, Cytosolic | ATP + H2O → ADP + H+ + phosphate | cytosol | - | - | -
DNA replication | → DNA replication | cytosol | - | CN21_RS07135 and CN21_RS11585 and CN21_RS13675 and CN21_RS06905 and CN21_RS13680 and CN21_RS06915 and CN21_RS11580 and unknown gene and CN21_RS06505 and CN21_RS08160 and CN21_RS11015 and CN21_RS08180 and CN21_RS08040 and CN21_RS06980 and CN21_RS10880 and CN21_RS08665 and CN21_RS08740 and CN21_RS09970 and unknown gene and CN21_RS07960 and unknown gene and CN21_RS06710 and CN21_RS07350 | -
Protein biosynthesis | → Protein biosynthesis | cytosol | - | CN21_RS05695 and CN21_RS04225 and CN21_RS13535 and CN21_RS12825 and CN21_RS06260 and CN21_RS07480 and CN21_RS12965 and (CN21_RS07545 or CN21_RS13155 or CN21_RS12445) and CN21_RS09390 and CN21_RS05635 and CN21_RS07485 and CN21_RS13605 and CN21_RS04215 and CN21_RS06825 and CN21_RS04360 and CN21_RS06610 and CN21_RS09250 and CN21_RS03545 and CN21_RS12865 and CN21_RS04250 and CN21_RS04435 and CN21_RS04200 and CN21_RS05080 and CN21_RS05075 and CN21_RS11010 and CN21_RS04430 and CN21_RS09975 and CN21_RS06545 and CN21_RS09100 and CN21_RS04175 and CN21_RS05705 and CN21_RS13045 and CN21_RS05750 and unknown gene and CN21_RS04190 and CN21_RS09670 and CN21_RS05925 and CN21_RS04245 and CN21_RS04160 and CN21_RS04125 and CN21_RS04135 and CN21_RS08125 and CN21_RS04170 and CN21_RS13085 and CN21_RS13495 and CN21_RS05095 and unknown gene and CN21_RS04255 and CN21_RS09105 and CN21_RS04550 and CN21_RS05070 and CN21_RS12290 and CN21_RS04265 and CN21_RS04130 and CN21_RS04155 and CN21_RS04220 and unknown gene and CN21_RS09665 and CN21_RS04945 and CN21_RS04205 and CN21_RS10435 and CN21_RS10600 and CN21_RS13150 and CN21_RS04145 and CN21_RS04555 and CN21_RS08890 and CN21_RS08920 and CN21_RS04150 and CN21_RS09965 and CN21_RS13725 and CN21_RS04140 and CN21_RS04180 and CN21_RS04195 and CN21_RS10455 and CN21_RS04210 and CN21_RS04165 and CN21_RS08135 | -
RNA transcription | → RNA transcription | cytosol | - | CN21_RS08570 and CN21_RS10050 and CN21_RS06565 and CN21_RS08670 and unknown gene and CN21_RS12125 and CN21_RS08565 and CN21_RS12130 and CN21_RS12595 and CN21_RS07965 and CN21_RS04260 and unknown gene and CN21_RS05565 | -
Boundary reactions, cytosol, leaves the system: 5-deoxyribose; 5-Methylthio-D-ribose; Hydroquinone; Sodium; Ubiquinol-8.
Boundary reactions, cytosol, both ways: 4,5-dihydroxy-2,3-pentanedione; Produced biomass; Peptidoglycan polymer (n-1 subunits).
Boundary reactions, extracellular space, both ways: meso-2,6-Diaminoheptanedioate; 4-Aminobenzoate; 4-Amino-5-hydroxymethyl-2-methylpyrimidine; 7-Aminoclonazepam; Tyr-194 of apo-glycogenin protein (primer for glycogen synthesis); Acetate; Acetaldehyde; N-acetyl-D-glucosamine; N-acetylneuraminate; Adenosylcobalamin; L-alanine; L-alanyl-L-aspartate; L-alanyl-L-glutamine; L-alanyl-L-glutamate; L-alanylglycine; L-alanyl-L-histidine; L-alanyl-L-leucine; L-alanyl-L-threonine; 7-Amino Nitrozepam; L-arabinose; Arbutin; L-arginine; L-asparagine; L-aspartate; Biotin; calcium(2+); Cadmium; cellobiose; L-cysteinylglycine; Chloramphenicol; Chloride; Carbon dioxide; Co2+; Cu2+; L-cysteine; Clonazepam; Gemcitabine; 2,2-Difluorodeoxyuridine; Dephospho-CoA; Ethanol; formaldehyde; Fe2+; Fe3+; Folate; Formate; D-Fructose; Fumarate; D-Galactose; galactitol; D-Glucosamine; glycolaldehyde; D-glucose; D-glucuronate; L-glutamine; L-glutamate; Glycine; Glycyl-L-asparagine; Glycyl-L-aspartate; glycine betaine; Glycerol; Gly-Cys; Glycyl-L-glutamine; Glycyl-L-glutamate; glycogen, structure 2 (glycogenin-1,6-{7[1,4-Glc], 4[1,4-Glc]}); glycogen, structure 4 (glycogenin-1,6-{2[1,4-Glc], [1,4-Glc]}); glycogen, structure 5 (glycogenin-2[1,4-Glc]); Glycylleucine; Glycyl-L-methionine; Glycylphenylalanine; Glycylproline; Glycyl-L-tyrosine; proton; Water; Hydrogen sulfide; hyaluronan; hyaluronan degradation product 1; hyaluronan biosynthesis, precursor 1; Hg2+; L-histidine; Hypoxanthine; L-isoleucine; Chicory inulin; potassium; Kestose (2 fru, 1 glc inulin-type fructo-oligosaccharide); Kestopentaose (4 fru, 1 glc inulin-type fructo-oligosaccharide); Kestotetraose (3 fru, 1 glc inulin-type fructo-oligosaccharide); L-lactate; Lactulose; Lactose; L-leucine; L-lysine; Maltose; Maltohexaose; maltotriose; D-Mannose; mannotriose (beta-1,4); D-Methionine; L-methionine; L-methionyl-L-alanine; L-methionine-R-sulfoxide; L-Methionine Sulfoxide; magnesium; Mn2+; D-Mannitol; Menaquinone 7; Sodium; Nicotinate; Nicotinamide; Nitrosochloramphenicol; Ammonium; NMN; Nitrate; Nitrazepam, Benzalin, Neozepam; O2; Ornithine; Lead; L-phenylalanine; Protoheme; hydrogenphosphate; (R)-Pantothenate; L-proline; Putrescine; Pyridoxine; Ubiquinone-8; Raffinose; Riboflavin; Salicin; D-glucitol; sulfate; Spermidine; Succinate; Sucrose; Thiamin; L-threonine; trimethylamine; Trimethylamine N-oxide; Trehalose; L-tryptophan; L-tyrosine; uracil; Urea; L-valine; Xanthine; aldehydo-D-xylose; Zinc.

Genes: CN21_RS07135, CN21_RS11585, CN21_RS13675, CN21_RS06905, CN21_RS13680, CN21_RS06915, CN21_RS11580, CN21_RS06505, CN21_RS08160, CN21_RS11015, CN21_RS08180, CN21_RS08040, CN21_RS06980, CN21_RS10880, CN21_RS08665, CN21_RS08740, CN21_RS09970, CN21_RS07960, CN21_RS06710, CN21_RS07350, CN21_RS05695, CN21_RS04225, CN21_RS13535, CN21_RS12825, CN21_RS06260, CN21_RS07480, CN21_RS12965, CN21_RS07545, CN21_RS13155, CN21_RS12445, CN21_RS09390, CN21_RS05635, CN21_RS07485, CN21_RS13605, CN21_RS04215, CN21_RS06825, CN21_RS04360, CN21_RS06610, CN21_RS09250, CN21_RS03545, CN21_RS12865, CN21_RS04250, CN21_RS04435, CN21_RS04200, CN21_RS05080, CN21_RS05075, CN21_RS11010, CN21_RS04430, CN21_RS09975, CN21_RS06545, CN21_RS09100, CN21_RS04175, CN21_RS05705, CN21_RS13045, CN21_RS05750, CN21_RS04190, CN21_RS09670, CN21_RS05925, CN21_RS04245, CN21_RS04160, CN21_RS04125, CN21_RS04135, CN21_RS08125, CN21_RS04170, CN21_RS13085, CN21_RS13495, CN21_RS05095, CN21_RS04255, CN21_RS09105, CN21_RS04550, CN21_RS05070, CN21_RS12290, CN21_RS04265, CN21_RS04130, CN21_RS04155, CN21_RS04220, CN21_RS09665, CN21_RS04945, CN21_RS04205, CN21_RS10435, CN21_RS10600, CN21_RS13150, CN21_RS04145, CN21_RS04555, CN21_RS08890, CN21_RS08920, CN21_RS04150, CN21_RS09965, CN21_RS13725, CN21_RS04140, CN21_RS04180, CN21_RS04195, CN21_RS10455, CN21_RS04210, CN21_RS04165, CN21_RS08135, CN21_RS08570, CN21_RS10050, CN21_RS06565, CN21_RS08670, CN21_RS12125, CN21_RS08565, CN21_RS12130, CN21_RS12595, CN21_RS07965, CN21_RS04260, CN21_RS05565

Subsystem: Exchange/demand reaction